One subsystem of AGORA 1.03 Shigella dysenteriae Sd197, a genome-scale metabolic model of Shigella dysenteriae Sd197: 18 reactions and 7 genes.

- L-alanyl-L-aspartate + H2O <=> L-alanine + L-aspartate(1-) in the cytosol. Hydrolysis of L-alanyl-L-aspartate, encoded by g.231.peg.1431 or g.231.peg.4880 or g.231.peg.2798 or g.231.peg.2941 or g.231.peg.5370 or g.231.peg.5566 or g.231.peg.2554 or g.231.peg.5566.
- L-alanyl-L-glutamine + H2O <=> L-alanine + L-glutamine in the cytosol. Hydrolysis of L-alanyl-L-glutamine, encoded by g.231.peg.1431 or g.231.peg.4880 or g.231.peg.2798 or g.231.peg.2941 or g.231.peg.5370 or g.231.peg.5566 or g.231.peg.2554 or g.231.peg.5566.
- L-alanyl-L-glutamate + H2O <=> L-alanine + L-glutamate(1-) in the cytosol. Hydrolysis of L-alanyl-L-glutamate, encoded by g.231.peg.1431 or g.231.peg.4880 or g.231.peg.2798 or g.231.peg.2941 or g.231.peg.5370 or g.231.peg.5566 or g.231.peg.2554 or g.231.peg.5566.
- L-alanylglycine + H2O <=> L-alanine + Glycine in the cytosol. Hydrolysis of L-alanylglycine, encoded by g.231.peg.1431 or g.231.peg.4880 or g.231.peg.2798 or g.231.peg.2941 or g.231.peg.5370 or g.231.peg.5566 or g.231.peg.2554 or g.231.peg.5566.
- L-alanyl-L-histidine + H2O <=> L-alanine + L-histidine in the cytosol. Hydrolysis of L-alanyl-L-histidine, encoded by g.231.peg.1431 or g.231.peg.4880 or g.231.peg.2798 or g.231.peg.2941 or g.231.peg.5370 or g.231.peg.5566 or g.231.peg.2554 or g.231.peg.5566.
- L-alanyl-L-leucine + H2O <=> L-alanine + L-leucine in the cytosol. Hydrolysis of L-alanyl-L-leucine, encoded by g.231.peg.1431 or g.231.peg.4880 or g.231.peg.2798 or g.231.peg.2941 or g.231.peg.5370 or g.231.peg.5566 or g.231.peg.2554 or g.231.peg.5566.
- L-alanyl-L-threonine + H2O <=> L-alanine + L-threonine in the cytosol. Hydrolysis of L-alanyl-L-threonine, encoded by g.231.peg.1431 or g.231.peg.4880 or g.231.peg.2798 or g.231.peg.2941 or g.231.peg.5370 or g.231.peg.5566 or g.231.peg.2554 or g.231.peg.5566.
- H2O + L-methionyl-L-alanine <=> L-alanine + L-methionine in the cytosol. Hydrolysis of L-methionyl-L-alanine, encoded by g.231.peg.1431 or g.231.peg.4880 or g.231.peg.2798 or g.231.peg.2941 or g.231.peg.5370 or g.231.peg.5566 or g.231.peg.2554 or g.231.peg.5566.
- Glycyl-L-methionine + H2O <=> Glycine + L-methionine in the cytosol. Hydrolysis of Glycyl-L-methionine, encoded by g.231.peg.1431 or g.231.peg.4880 or g.231.peg.2798 or g.231.peg.2941 or g.231.peg.5370 or g.231.peg.5566 or g.231.peg.2554 or g.231.peg.5566.
- Glycyl-L-asparagine + H2O <=> L-asparagine + Glycine in the cytosol. Hydrolysis of Glycyl-L-asparagine, encoded by g.231.peg.1431 or g.231.peg.4880 or g.231.peg.2798 or g.231.peg.2941 or g.231.peg.5370 or g.231.peg.5566 or g.231.peg.2554 or g.231.peg.5566.
- Glycyl-L-aspartate + H2O <=> L-aspartate(1-) + Glycine in the cytosol. Hydrolysis of Glycyl-L-aspartate, encoded by g.231.peg.1431 or g.231.peg.4880 or g.231.peg.2798 or g.231.peg.2941 or g.231.peg.5370 or g.231.peg.5566 or g.231.peg.2554 or g.231.peg.5566.
- Glycyl-L-glutamine + H2O <=> L-glutamine + Glycine in the cytosol. Hydrolysis of Glycyl-L-glutamine, encoded by g.231.peg.1431 or g.231.peg.4880 or g.231.peg.2798 or g.231.peg.2941 or g.231.peg.5370 or g.231.peg.5566 or g.231.peg.2554 or g.231.peg.5566.
- Glycyl-L-glutamate + H2O <=> L-glutamate(1-) + Glycine in the cytosol. Hydrolysis of Glycyl-L-glutamate, encoded by g.231.peg.1431 or g.231.peg.4880 or g.231.peg.2798 or g.231.peg.2941 or g.231.peg.5370 or g.231.peg.5566 or g.231.peg.2554 or g.231.peg.5566.
- Glycylleucine + H2O <=> Glycine + L-leucine in the cytosol. Hydrolysis of Glycylleucine (EC 3.4.11.2), encoded by g.231.peg.1431 or g.231.peg.4880 or g.231.peg.2798 or g.231.peg.2941 or g.231.peg.5370 or g.231.peg.5566 or g.231.peg.2554 or g.231.peg.5566.
- Glycylphenylalanine + H2O <=> Glycine + L-phenylalanine in the cytosol. Hydrolysis of Glycylphenylalanine (EC 3.4.11.2, 3.4.13), encoded by g.231.peg.1431 or g.231.peg.4880 or g.231.peg.2798 or g.231.peg.2941 or g.231.peg.5370 or g.231.peg.5566 or g.231.peg.2554 or g.231.peg.5566.
- Glycylproline + H2O <=> Glycine + L-proline in the cytosol. Hydrolysis of Prolylglycine (EC 3.4.13.18), encoded by g.231.peg.1431 or g.231.peg.4880 or g.231.peg.2798 or g.231.peg.2941 or g.231.peg.5370 or g.231.peg.5566 or g.231.peg.2554 or g.231.peg.5566.
- Glycyl-L-tyrosine + H2O <=> Glycine + L-tyrosine in the cytosol. Hydrolysis of Glycyl-L-tyrosine, encoded by g.231.peg.1431 or g.231.peg.4880 or g.231.peg.2798 or g.231.peg.2941 or g.231.peg.5370 or g.231.peg.5566 or g.231.peg.2554 or g.231.peg.5566.
- Gly-Cys + H2O => L-cysteine + Glycine in the cytosol. Gly-Cys aminopeptidase, encoded by g.231.peg.1431 or g.231.peg.4880 or g.231.peg.2798 or g.231.peg.2941 or g.231.peg.5370 or g.231.peg.5566 or g.231.peg.2554 or g.231.peg.5566.

Subsystem: Peptide metabolism